One subsystem of Morganella_morganii_subsp_morganii_KT (opencobra/cobratoolbox), a genome-scale metabolic model of Morganella morganii: 36 reactions and 36 genes.

1. Cobinamide adenyltransferase, EC 2.5.1.17
   H+ + ATP + Cobinamide <=> Adenosyl cobinamide + triphosphate(5-)  (cytosol)
   Genes: g.24411.CDS.1668

2. Adenosyl cobinamide kinase, EC 2.7.1.156
   ATP + Adenosyl cobinamide => H+ + Adenosyl cobinamide phosphate + ADP  (cytosol)
   Genes: g.24411.CDS.1354

3. Adenosyl cobinamide phosphate guanyltransferase, EC 2.7.7.62
   H+ + Adenosyl cobinamide phosphate + GTP => Diphosphate + Adenosine-GDP-cobinamide  (cytosol)
   Genes: 1124991.3.peg.1238

4. Adenosylcobalamin 5-phosphate synthase, EC 2.7.8.26
   Adenosine-GDP-cobinamide + N1-(alpha-D-ribosyl)-5,6-dimethylbenzimidazole => H+ + Adenosylcobalamin + GMP  (cytosol)
   Genes: 1124991.3.peg.1239

5. Adenosyl cobinamide kinase (GTP)
   GTP + Adenosyl cobinamide => H+ + Adenosyl cobinamide phosphate + GDP  (cytosol)
   Genes: g.24411.CDS.1354

6. NADH cobIIalamin oxidoreductase
   H+ + NAD+ + 2 Cob(I)alamin <=> NADH + 2 Cob(II)alamin  (cytosol)
   Genes: g.24411.CDS.1204

7. Oxygen Independent coproporphyrinogen-III oxidase, EC 1.3.98.3, 1.3.99.22
   2 S-Adenosyl-L-methionine + Coproporphyrinogen III => 2 CO2 + 2 5-Deoxyadenosine + 2 L-methionine + Protoporphyrinogen IX  (cytosol)
   Genes: g.24411.CDS.1880

8. protoporphyrinogen oxidase (anaerobic), EC 1.3.3.4
   3 Fumarate + Protoporphyrinogen IX => 3 Succinate + Protoporphyrin  (cytosol)
   Genes: g.24411.CDS.3692

9. precorrin-3B C17-methyltransferase, EC 2.1.1.131
   S-Adenosyl-L-methionine + Precorrin 3B => 3 H+ + S-Adenosyl-L-homocysteine + Precorrin 4  (cytosol)
   Genes: g.24411.CDS.1175

10. S adenosyl L methionine precorrin 1 C methyltransferase
   S-Adenosyl-L-methionine + Precorrin 1 <=> S-Adenosyl-L-homocysteine + dihydrosirohydrochlorin  (cytosol)
   Genes: g.24411.CDS.1220 or g.24411.CDS.1214

11. S adenosyl L methionine uroporphyrinogen III C methyltransferase
   S-Adenosyl-L-methionine + Uroporphyrinogen III <=> H+ + S-Adenosyl-L-homocysteine + Precorrin 1  (cytosol)
   Genes: g.24411.CDS.1220 or g.24411.CDS.1214

12. precorrin-2 C20-methyltransferase, EC 2.1.1.130
   S-Adenosyl-L-methionine + dihydrosirohydrochlorin => H+ + S-Adenosyl-L-homocysteine + Precorrin 3 A  (cytosol)
   Genes: g.24411.CDS.1074

13. sirohydrochlorin cobaltochelatase, EC 4.99.1.3
   Co2+ + dihydrosirohydrochlorin => 3 H+ + cobalt-precorrin 2  (cytosol)
   Genes: 1124991.3.peg.1215 or 1124991.3.peg.1231

14. precorrin-2 C20-methyltransferase, EC 2.1.1.151
   S-Adenosyl-L-methionine + cobalt-precorrin 2 => H+ + S-Adenosyl-L-homocysteine + cobalt-precorrin 3  (cytosol)
   Genes: 1124991.3.peg.1232

15. precorrin-3B C17-methyltransferase, EC 2.1.1.131
   S-Adenosyl-L-methionine + cobalt-precorrin 3 => S-Adenosyl-L-homocysteine + cobalt-precorrin 4  (cytosol)
   Genes: 1124991.3.peg.1228 or 1124991.3.peg.1229

16. precorrin-4 C11-methyltransferase, EC 2.1.1.133
   S-Adenosyl-L-methionine + cobalt-precorrin 4 => H+ + S-Adenosyl-L-homocysteine + cobalt-precorrin 5  (cytosol)
   Genes: 1124991.3.peg.1227

17. Precorrin-5 C1-methyltransferase, step 1
   H2O + cobalt-precorrin 5 => H+ + acetaldehyde + Cobalt-precorrin-5b  (cytosol)
   Genes: g.24411.CDS.1275

18. Precorrin-5 C1-methyltransferase, step 2
   S-Adenosyl-L-methionine + Cobalt-precorrin-5b => S-Adenosyl-L-homocysteine + cobalt-precorrin 6  (cytosol)
   Genes: g.24411.CDS.1455

19. precorrin-6A reductase, EC 1.3.1.54
   H+ + NADPH + cobalt-precorrin 6 => NADP+ + cobalt-dihydro-precorrin 6  (cytosol)
   Genes: 1124991.3.peg.1230

20. precorrin-6Y C5,15-methyltransferase (decarboxylating), EC 2.1.1.132
   2 S-Adenosyl-L-methionine + cobalt-dihydro-precorrin 6 => H+ + CO2 + 2 S-Adenosyl-L-homocysteine + cobalt-precorrin 8  (cytosol)
   Genes: 1124991.3.peg.1226

21. precorrin-8X methylmutase, EC 5.4.99.60
   cobalt-precorrin 8 <=> Cobyrinate  (cytosol)
   Genes: 1124991.3.peg.1223

22. Cob(II)yrinate a,c-diamide synthase (glutamine-hydrolysing)
   H2O + 2 ATP + 2 L-glutamine + Cobyrinate => H+ + 2 L-glutamate(1-) + Diphosphate + 2 ADP + Cob(II)yrinate a,c diamide  (cytosol)
   Genes: 1124991.3.peg.1221

23. cob(II)yrinic acid a,c-diamide reductase
   NADH + 2 Cob(II)yrinate a,c diamide => H+ + NAD+ + 2 Cob(I)yrinate a,c diamide  (cytosol)
   Genes: 1124991.3.peg.1244

24. cob(I)yrinic acid a,c-diamide adenosyltransferase, EC 2.5.1.17
   H+ + ATP + Cob(I)yrinate a,c diamide => Adenosyl cobyrinate diamide + triphosphate(5-)  (cytosol)
   Genes: 1124991.3.peg.1244

25. adenosylcobyric acid synthase (glutamine-hydrolysing), EC 6.3.5.10
   4 H2O + 4 ATP + 4 L-glutamine + Adenosyl cobyrinate diamide => 4 H+ + 4 phosphate + 4 L-glutamate(1-) + 4 ADP + adenosyl-cobyric acid  (cytosol)
   Genes: 1124991.3.peg.1237

26. adenosylcobinamide-phosphate synthase, EC 6.3.1.10
   ATP + adenosyl-cobyric acid + 1-Aminopropan-2-ol => H+ + phosphate + ADP + Adenosyl cobinamide  (cytosol)
   Genes: g.24411.CDS.1637

27. adenosylcobinamide-phosphate synthase, EC 6.3.1.10
   ATP + adenosyl-cobyric acid + D-1-Aminopropan-2-ol O-phosphate => H+ + phosphate + Adenosyl cobinamide phosphate + ADP  (cytosol)
   Genes: 1124991.3.peg.1222

28. precorrin-4 C11-methyltransferase, EC 2.1.1.133
   S-Adenosyl-L-methionine + Precorrin 4 => H+ + S-Adenosyl-L-homocysteine + Precorrin 5  (cytosol)
   Genes: g.24411.CDS.1883

29. precorrin-6A reductase, EC 1.3.1.54
   H+ + NADPH + Precorrin 6A => NADP+ + Precorrin 6B  (cytosol)
   Genes: g.24411.CDS.1688

30. precorrin-6Y C5,15-methyltransferase (decarboxylating), EC 2.1.1.132
   2 S-Adenosyl-L-methionine + Precorrin 6B => 2 H+ + CO2 + 2 S-Adenosyl-L-homocysteine + Precorrin 8  (cytosol)
   Genes: g.24411.CDS.1991

31. precorrin-8X methylmutase, EC 5.4.99.61
   H+ + Precorrin 8 => Hydrogenobyrinate  (cytosol)
   Genes: g.24411.CDS.1765 or g.24411.CDS.745

32. Hydrogenobyrinate  <=> Hydrogenobyrinate a,c diamide
   H2O + 2 ATP + 2 L-glutamine + Hydrogenobyrinate => H+ + 2 L-glutamate(1-) + Diphosphate + 2 ADP + Hydrogenobyrinate a,c diamide  (cytosol)
   Genes: g.24411.CDS.1109

33. alpha-ribazole 5-phosphate phosphatase, EC 3.1.3.73
   H2O + N1-(5-Phospho-alpha-D-ribosyl)-5,6-dimethylbenzimidazole => phosphate + N1-(alpha-D-ribosyl)-5,6-dimethylbenzimidazole  (cytosol)
   Genes: g.24411.CDS.1224

34. sirohydrochlorin cobaltochelatase, irreversible
   Co2+ + sirohydrochlorin => H+ + cobalt-precorrin 2  (cytosol)
   Genes: g.24411.CDS.1317

35. sirohydrochlorin ferrochelatase, EC 4.99.1.4
   Fe2+ + sirohydrochlorin => 3 H+ + Siroheme  (cytosol)
   Genes: g.24411.CDS.1220

36. threonine-phosphate decarboxylase
   H+ + L-Threonine O-3-phosphate => CO2 + D-1-Aminopropan-2-ol O-phosphate  (cytosol)
   Genes: g.24411.CDS.1691

Subsystem: Vitamin B12 metabolism